Pathway: Metabolic pathways - Edwardsiella anguillarum (part 3 of 8)
KEGG pathway ete01100
Organism: Edwardsiella anguillarum (Prokaryotes > Bacteria > Enterobacteria > Edwardsiella)
Projected from a reference pathway through KEGG orthologs, so not all of it need apply to this organism.

[Siroheme biosynthesis, glutamyl-tRNA => siroheme (module M00846, complete in this genome)]
1) L-Glutamyl-tRNA(Glu) <=> (S)-4-Amino-5-oxopentanoate. Reaction R04109 (hemA), as in step 2 of module M00121.
2) (S)-4-Amino-5-oxopentanoate <=> 5-Aminolevulinate. Reaction R02272 (hemL), as in step 3 of module M00121.
3) 5-Aminolevulinate <=> Porphobilinogen. Reaction R00036 (hemB), as in step 4 of module M00121.
4) Porphobilinogen <=> Hydroxymethylbilane. Reaction R00084 (hemC), as in step 5 of module M00121.
5) Hydroxymethylbilane <=> Uroporphyrinogen III. Reaction R03165 (hemD), as in step 6 of module M00121.
6) Uroporphyrinogen III <=> Precorrin 2. 2 S-Adenosyl-L-methionine + Uroporphyrinogen III <=> 2 S-Adenosyl-L-homocysteine + Precorrin 2 (R03194, EC 2.1.1.107). Catalysed by uroporphyrin-III C-methyltransferase / precorrin-2 dehydrogenase / sirohydrochlorin ferrochelatase: cysG (ETEE_1482); uroporphyrin-III C-methyltransferase: hemX (ETEE_1876).
7) Precorrin 2 <=> Sirohydrochlorin. Precorrin 2 + NAD+ <=> Sirohydrochlorin + NADH + H+ (R03947, EC 1.3.1.76). Catalysed by uroporphyrin-III C-methyltransferase / precorrin-2 dehydrogenase / sirohydrochlorin ferrochelatase: cysG.
8) Sirohydrochlorin <=> Siroheme. Siroheme + 2 H+ <=> Fe2+ + Sirohydrochlorin (R02864, EC 4.99.1.4). Catalysed by uroporphyrin-III C-methyltransferase / precorrin-2 dehydrogenase / sirohydrochlorin ferrochelatase: cysG.

[Ubiquinone biosynthesis, O2-independent, prokaryotes, chorismate (+ polyprenyl-PP) => ubiquinol (module M00989, complete in this genome)]
1) Chorismate <=> 4-Hydroxybenzoate. Reaction R01302 (ubiC), as in step 1 of module M00117.
2) 4-Hydroxybenzoate + all-trans-Polyprenyl diphosphate <=> 4-Hydroxy-3-polyprenylbenzoate. Reaction R05000 (ubiA), as in step 2 of module M00117.
3) 4-Hydroxy-3-polyprenylbenzoate <=> 2-Polyprenylphenol. Reaction R04985 (ubiD, ubiX), as in step 3 of module M00117.
4) 2-Polyprenylphenol <=> 2-Polyprenyl-6-hydroxyphenol. 2-Polyprenylphenol + Prephenate + Acceptor <=> 2-Polyprenyl-6-hydroxyphenol + Phenylpyruvate + CO2 + Reduced acceptor (R13439, EC 1.97.1.15). Catalysed by 2-(all-trans-polyprenyl)phenol 6-hydroxylase (prephenate) UbiU: ETEE_2176; 2-(all-trans-polyprenyl)phenol 6-hydroxylase (prephenate) UbiV: ETEE_2175.
5) 2-Polyprenyl-6-hydroxyphenol <=> 2-Polyprenyl-6-methoxyphenol. Reaction R08769 (ubiG), as in step 5 of module M00117.
6) 2-Polyprenyl-6-methoxyphenol <=> 2-Methoxy-6-all-trans-polyprenyl-1,4-benzoquinol. 2-Polyprenyl-6-methoxyphenol + Prephenate + Acceptor <=> 2-Methoxy-6-all-trans-polyprenyl-1,4-benzoquinol + Phenylpyruvate + CO2 + Reduced acceptor (R13440, EC 1.97.1.15). Catalysed by 2-(all-trans-polyprenyl)phenol 6-hydroxylase (prephenate) UbiU: ETEE_2176; 2-(all-trans-polyprenyl)phenol 6-hydroxylase (prephenate) UbiV: ETEE_2175.
7) 2-Methoxy-6-all-trans-polyprenyl-1,4-benzoquinol <=> 5-Methoxy-2-methyl-3-(all-trans-polyprenyl)benzene-1,4-diol. Reaction R09737 (ubiE), as in step 7 of module M00117.
8) 5-Methoxy-2-methyl-3-(all-trans-polyprenyl)benzene-1,4-diol <=> 3-Demethylubiquinol. 5-Methoxy-2-methyl-3-(all-trans-polyprenyl)benzene-1,4-diol + Prephenate + Acceptor <=> 3-Demethylubiquinol + Phenylpyruvate + CO2 + Reduced acceptor (R13441, EC 1.97.1.15). Catalysed by 2-(all-trans-polyprenyl)phenol 6-hydroxylase (prephenate) UbiU: ETEE_2176; 2-(all-trans-polyprenyl)phenol 6-hydroxylase (prephenate) UbiV: ETEE_2175.
9) 3-Demethylubiquinol <=> Ubiquinol. Reaction R12657 (ubiG), as in step 9 of module M00117.

[PreQ1 biosynthesis, GTP => 7-Aminomethyl-7-deazaguanine (module M00988, complete in this genome)]
1) GTP <=> Formamidopyrimidine nucleoside triphosphate. Reaction R00428 (folE), as in step 1 of module M00126.
2) Formamidopyrimidine nucleoside triphosphate <=> 2,5-Diaminopyrimidine nucleoside triphosphate. Reaction R05046 (folE), as in step 2 of module M00126.
3) 2,5-Diaminopyrimidine nucleoside triphosphate <=> 2,5-Diamino-6-(5'-triphosphoryl-3',4'-trihydroxy-2'-oxopentyl)-amino-4-oxopyrimidine. Reaction R05048 (folE), as in step 3 of module M00126.
4) 2,5-Diamino-6-(5'-triphosphoryl-3',4'-trihydroxy-2'-oxopentyl)-amino-4-oxopyrimidine <=> 7,8-Dihydroneopterin 3'-triphosphate. Reaction R04639 (folE), as in step 4 of module M00126.
5) 7,8-Dihydroneopterin 3'-triphosphate <=> 6-Carboxy-5,6,7,8-tetrahydropterin. 7,8-Dihydroneopterin 3'-triphosphate + H2O <=> 6-Carboxy-5,6,7,8-tetrahydropterin + Acetaldehyde + Triphosphate (R09959, EC 4.1.2.50). Catalysed by 6-pyruvoyltetrahydropterin/6-carboxytetrahydropterin synthase: queD (ETEE_2991).
6) 6-Carboxy-5,6,7,8-tetrahydropterin <=> 7-Carboxy-7-carbaguanine. 6-Carboxy-5,6,7,8-tetrahydropterin <=> 7-Carboxy-7-carbaguanine + Ammonia (R10002, EC 4.3.99.3). Catalysed by 7-carboxy-7-deazaguanine synthase: queE (ETEE_2988).
7) 7-Carboxy-7-carbaguanine <=> 7-Cyano-7-carbaguanine. 2 ATP + Ammonia + 7-Carboxy-7-carbaguanine <=> 2 AMP + 2 Diphosphate + 7-Cyano-7-carbaguanine (R09978, EC 6.3.4.20). Catalysed by 7-cyano-7-deazaguanine synthase: queC (ETEE_2941).
8) 7-Cyano-7-carbaguanine <=> 7-Aminomethyl-7-carbaguanine. 7-Aminomethyl-7-carbaguanine + 2 NADP+ <=> 7-Cyano-7-carbaguanine + 2 NADPH + 2 H+ (R07605, EC 1.7.1.13). Catalysed by 7-cyano-7-deazaguanine reductase: queF (ETEE_2489).

[Shikimate pathway, phosphoenolpyruvate + erythrose-4P => chorismate (module M00022, complete in this genome)]
1) Phosphoenolpyruvate + D-Erythrose 4-phosphate <=> 2-Dehydro-3-deoxy-D-arabino-heptonate 7-phosphate. Phosphoenolpyruvate + D-Erythrose 4-phosphate + H2O <=> 2-Dehydro-3-deoxy-D-arabino-heptonate 7-phosphate + Orthophosphate (R01826, EC 2.5.1.54). Catalysed by 3-deoxy-7-phosphoheptulonate synthase: aroF (ETEE_0666), aroF (ETEE_1057), aroF (ETEE_3836).
2) 2-Dehydro-3-deoxy-D-arabino-heptonate 7-phosphate <=> 3-Dehydroquinate. 2-Dehydro-3-deoxy-D-arabino-heptonate 7-phosphate <=> 3-Dehydroquinate + Orthophosphate (R03083, EC 4.2.3.4). Catalysed by 3-dehydroquinate synthase: aroB (ETEE_1488).
3) 3-Dehydroquinate <=> 3-Dehydroshikimate. 3-Dehydroquinate <=> 3-Dehydroshikimate + H2O (R03084, EC 4.2.1.10). Catalysed by 3-dehydroquinate dehydratase II: aroQ (ETEE_1336).
4) 3-Dehydroshikimate <=> Shikimate. Shikimate + NADP+ <=> 3-Dehydroshikimate + NADPH + H+ (R02413, EC 1.1.1.25). Catalysed by shikimate dehydrogenase: ETEE_1420.
5) Shikimate <=> Shikimate 3-phosphate. ATP + Shikimate <=> ADP + Shikimate 3-phosphate (R02412, EC 2.7.1.71). Catalysed by shikimate kinase: aroK (ETEE_1489).
6) Shikimate 3-phosphate <=> 5-O-(1-Carboxyvinyl)-3-phosphoshikimate. Phosphoenolpyruvate + Shikimate 3-phosphate <=> Orthophosphate + 5-O-(1-Carboxyvinyl)-3-phosphoshikimate (R03460, EC 2.5.1.19). Catalysed by 3-phosphoshikimate 1-carboxyvinyltransferase: aroA (ETEE_0163).
7) 5-O-(1-Carboxyvinyl)-3-phosphoshikimate <=> Chorismate. 5-O-(1-Carboxyvinyl)-3-phosphoshikimate <=> Chorismate + Orthophosphate (R01714, EC 4.2.3.5). Catalysed by chorismate synthase: aroC (ETEE_0477).

[Pyridoxal phosphate biosynthesis, erythrose-4P => pyridoxal-P (module M00124, complete in this genome)]
1) D-Erythrose 4-phosphate <=> 4-Phospho-D-erythronate. D-Erythrose 4-phosphate + NAD+ + H2O <=> 4-Phospho-D-erythronate + NADH + H+ (R01825, EC 1.2.1.72). Catalysed by D-erythrose 4-phosphate dehydrogenase: epd (ETEE_1188).
2) 4-Phospho-D-erythronate <=> 2-Oxo-3-hydroxy-4-phosphobutanoate. 4-Phospho-D-erythronate + NAD+ <=> 2-Oxo-3-hydroxy-4-phosphobutanoate + NADH + H+ (R04210, EC 1.1.1.290). Catalysed by erythronate-4-phosphate dehydrogenase: pdxB (ETEE_0444).
3) 2-Oxo-3-hydroxy-4-phosphobutanoate <=> O-Phospho-4-hydroxy-L-threonine. O-Phospho-4-hydroxy-L-threonine + 2-Oxoglutarate <=> 2-Oxo-3-hydroxy-4-phosphobutanoate + L-Glutamate (R05085, EC 2.6.1.52). Catalysed by phosphoserine aminotransferase: serC (ETEE_0166).
4) O-Phospho-4-hydroxy-L-threonine <=> 2-Amino-3-oxo-4-phosphonooxybutyrate. O-Phospho-4-hydroxy-L-threonine + NAD+ <=> 2-Amino-3-oxo-4-phosphonooxybutyrate + NADH + H+ (R05681, EC 1.1.1.262). Catalysed by 4-hydroxythreonine-4-phosphate dehydrogenase: pdxA (ETEE_2364).
5) 2-Amino-3-oxo-4-phosphonooxybutyrate <=> 3-Amino-2-oxopropyl phosphate. 2-Amino-3-oxo-4-phosphonooxybutyrate <=> 3-Amino-2-oxopropyl phosphate + CO2 (R07406, EC 1.1.1.262). Catalysed by 4-hydroxythreonine-4-phosphate dehydrogenase: pdxA.
6) 3-Amino-2-oxopropyl phosphate <=> Pyridoxine phosphate. 3-Amino-2-oxopropyl phosphate + 1-Deoxy-D-xylulose 5-phosphate <=> Pyridoxine phosphate + Orthophosphate + 2 H2O (R05838, EC 2.6.99.2). Catalysed by pyridoxine 5-phosphate synthase: pdxJ (ETEE_0824).
7) Pyridoxine phosphate <=> Pyridoxal phosphate. Pyridoxine phosphate + Oxygen <=> Hydrogen peroxide + Pyridoxal phosphate (R00278, EC 1.4.3.5). Catalysed by pyridoxamine 5'-phosphate oxidase: pdxH (ETEE_3733).

[UDP-MurNAc biosynthesis, Fru-6P => UDP-MurNAc (module M00995, complete in this genome)]
1) D-Fructose 6-phosphate <=> D-Glucosamine 6-phosphate. L-Glutamine + D-Fructose 6-phosphate <=> L-Glutamate + D-Glucosamine 6-phosphate (R00768, EC 2.6.1.16). Catalysed by glutamine---fructose-6-phosphate transaminase (isomerizing): glmS (ETEE_1762).
2) D-Glucosamine 6-phosphate <=> alpha-D-Glucosamine 1-phosphate. alpha-D-Glucosamine 1-phosphate <=> D-Glucosamine 6-phosphate (R02060, EC 5.4.2.10). Catalysed by phosphoglucosamine mutase: glmM (ETEE_2160).
3) alpha-D-Glucosamine 1-phosphate <=> N-Acetyl-alpha-D-glucosamine 1-phosphate. Acetyl-CoA + alpha-D-Glucosamine 1-phosphate <=> CoA + N-Acetyl-alpha-D-glucosamine 1-phosphate (R05332, EC 2.3.1.157). Catalysed by bifunctional UDP-N-acetylglucosamine pyrophosphorylase / glucosamine-1-phosphate N-acetyltransferase: glmU (ETEE_1761).
4) N-Acetyl-alpha-D-glucosamine 1-phosphate <=> UDP-N-acetyl-alpha-D-glucosamine. UTP + N-Acetyl-alpha-D-glucosamine 1-phosphate <=> Diphosphate + UDP-N-acetyl-alpha-D-glucosamine (R00416, EC 2.7.7.23). Catalysed by bifunctional UDP-N-acetylglucosamine pyrophosphorylase / glucosamine-1-phosphate N-acetyltransferase: glmU.
5) UDP-N-acetyl-alpha-D-glucosamine <=> UDP-N-acetyl-3-(1-carboxyvinyl)-D-glucosamine. Phosphoenolpyruvate + UDP-N-acetyl-alpha-D-glucosamine <=> UDP-N-acetyl-3-(1-carboxyvinyl)-D-glucosamine + Orthophosphate (R00660, EC 2.5.1.7). Catalysed by UDP-N-acetylglucosamine 1-carboxyvinyltransferase: murA (ETEE_2270).
6) UDP-N-acetyl-3-(1-carboxyvinyl)-D-glucosamine <=> UDP-N-acetylmuramate. UDP-N-acetylmuramate + NAD+ <=> UDP-N-acetyl-3-(1-carboxyvinyl)-D-glucosamine + NADH + H+ (R03191, EC 1.3.1.98). Catalysed by UDP-N-acetylmuramate dehydrogenase: murB (ETEE_1924). Alternatively: UDP-N-acetylmuramate + NADP+ <=> UDP-N-acetyl-3-(1-carboxyvinyl)-D-glucosamine + NADPH + H+ (R03192, EC 1.3.1.98). Catalysed by UDP-N-acetylmuramate dehydrogenase: murB.

[Tryptophan biosynthesis, chorismate => tryptophan (module M00023, complete in this genome)]
1) Chorismate <=> Anthranilate. Chorismate + Ammonia <=> Anthranilate + Pyruvate + H2O (R00985, EC 4.1.3.27). Catalysed by anthranilate synthase component I: trpE (ETEE_3538); anthranilate synthase component II: trpG (ETEE_3537); anthranilate synthase/phosphoribosyltransferase: trpD (ETEE_3536). Alternatively: Chorismate + L-Glutamine <=> Anthranilate + Pyruvate + L-Glutamate (R00986, EC 4.1.3.27). Catalysed by anthranilate synthase component I: trpE; anthranilate synthase component II: trpG; anthranilate synthase/phosphoribosyltransferase: trpD.
2) Anthranilate <=> N-(5-Phospho-D-ribosyl)anthranilate. N-(5-Phospho-D-ribosyl)anthranilate + Diphosphate <=> Anthranilate + 5-Phospho-alpha-D-ribose 1-diphosphate (R01073, EC 2.4.2.18). Catalysed by anthranilate synthase/phosphoribosyltransferase: trpD.
3) N-(5-Phospho-D-ribosyl)anthranilate <=> 1-(2-Carboxyphenylamino)-1-deoxy-D-ribulose 5-phosphate (R03509, EC 5.3.1.24). Catalysed by indole-3-glycerol phosphate synthase / phosphoribosylanthranilate isomerase: trpCF (ETEE_3535).
4) 1-(2-Carboxyphenylamino)-1-deoxy-D-ribulose 5-phosphate <=> Indoleglycerol phosphate. 1-(2-Carboxyphenylamino)-1-deoxy-D-ribulose 5-phosphate <=> Indoleglycerol phosphate + CO2 + H2O (R03508, EC 4.1.1.48). Catalysed by indole-3-glycerol phosphate synthase / phosphoribosylanthranilate isomerase: trpCF.
5) Indoleglycerol phosphate <=> L-Tryptophan. L-Serine + Indoleglycerol phosphate <=> L-Tryptophan + D-Glyceraldehyde 3-phosphate + H2O (R02722, EC 4.2.1.20). Catalysed by tryptophan synthase alpha chain: trpA (ETEE_3533); tryptophan synthase beta chain: trpB (ETEE_3534).

[De novo pyrimidine biosynthesis, glutamine (+ PRPP) => UMP (module M00051, complete in this genome)]
1) L-Glutamine <=> Carbamoyl phosphate. 2 ATP + L-Glutamine + HCO3- + H2O <=> 2 ADP + Orthophosphate + L-Glutamate + Carbamoyl phosphate (R00575, EC 6.3.5.5). Catalysed by carbamoyl-phosphate synthase large subunit: carB (ETEE_2357); carbamoyl-phosphate synthase small subunit: carA (ETEE_2356).
2) Carbamoyl phosphate <=> N-Carbamoyl-L-aspartate. Carbamoyl phosphate + L-Aspartate <=> Orthophosphate + N-Carbamoyl-L-aspartate (R01397, EC 2.1.3.2). Catalysed by aspartate carbamoyltransferase catalytic subunit: pyrB (ETEE_1315); aspartate carbamoyltransferase regulatory subunit: pyrI (ETEE_1314).
3) N-Carbamoyl-L-aspartate <=> (S)-Dihydroorotate. (S)-Dihydroorotate + H2O <=> N-Carbamoyl-L-aspartate (R01993, EC 3.5.2.3). Catalysed by dihydroorotase: pyrC (ETEE_0105).
4) (S)-Dihydroorotate <=> Orotate. (S)-Dihydroorotate + Quinone <=> Orotate + Hydroquinone (R01868, EC 1.3.5.2). Catalysed by dihydroorotate dehydrogenase: pyrD (ETEE_3203).
5) Orotate + 5-Phospho-alpha-D-ribose 1-diphosphate <=> Orotidine 5'-phosphate. Orotidine 5'-phosphate + Diphosphate <=> Orotate + 5-Phospho-alpha-D-ribose 1-diphosphate (R01870, EC 2.4.2.10). Catalysed by orotate phosphoribosyltransferase: pyrE (ETEE_1821).
6) Orotidine 5'-phosphate <=> UMP. Orotidine 5'-phosphate <=> UMP + CO2 (R00965, EC 4.1.1.23). Catalysed by orotidine-5'-phosphate decarboxylase: pyrF (ETEE_0073).

[Und-P-alpha-L-Ara4N biosynthesis, UDP-Glc => UDP-L-Ara4FN => Und-P-alpha-L-Ara4N (module M00761, complete in this genome)]
1) UDP-glucose <=> UDP-glucuronate. UDP-glucose + H2O + 2 NAD+ <=> UDP-glucuronate + 2 NADH + 2 H+ (R00286, EC 1.1.1.22). Catalysed by UDPglucose 6-dehydrogenase: ugd (ETEE_3146).
2) UDP-glucuronate <=> UDP-L-Ara4O. UDP-glucuronate + NAD+ <=> UDP-L-Ara4O + CO2 + NADH + H+ (R07658, EC 1.1.1.305). Catalysed by UDP-4-amino-4-deoxy-L-arabinose formyltransferase / UDP-glucuronic acid dehydrogenase (UDP-4-keto-hexauronic acid decarboxylating): arnA (ETEE_3268).
3) UDP-L-Ara4O <=> UDP-L-Ara4N. UDP-L-Ara4O + L-Glutamate <=> UDP-L-Ara4N + 2-Oxoglutarate (R07659, EC 2.6.1.87). Catalysed by UDP-4-amino-4-deoxy-L-arabinose-oxoglutarate aminotransferase: arnB (ETEE_3266).
4) UDP-L-Ara4N <=> UDP-L-Ara4FN. 10-Formyltetrahydrofolate + UDP-L-Ara4N <=> Tetrahydrofolate + UDP-L-Ara4FN (R07660, EC 2.1.2.13). Catalysed by UDP-4-amino-4-deoxy-L-arabinose formyltransferase / UDP-glucuronic acid dehydrogenase (UDP-4-keto-hexauronic acid decarboxylating): arnA.
5) UDP-L-Ara4FN <=> Undecaprenyl phosphate alpha-L-Ara4FN. UDP-L-Ara4FN + di-trans,poly-cis-Undecaprenyl phosphate <=> Undecaprenyl phosphate alpha-L-Ara4FN + UDP (R07661, EC 2.4.2.53). Catalysed by undecaprenyl-phosphate 4-deoxy-4-formamido-L-arabinose transferase: arnC (ETEE_3267).
6) Undecaprenyl phosphate alpha-L-Ara4FN <=> Undecaprenyl phosphate alpha-L-Ara4N. Undecaprenyl phosphate alpha-L-Ara4FN + H2O <=> Undecaprenyl phosphate alpha-L-Ara4N + Formate (R07662, EC 3.5.1.-). Catalysed by undecaprenyl phosphate-alpha-L-ara4FN deformylase: pmrJ (ETEE_3269).

[Pyrimidine deoxyribonucleotide biosynthesis, UDP => dTTP (module M00938, complete in this genome)]
1) UDP <=> dUDP. Reaction R02018 (nrdA, nrdB), as in step 7 of module M00053.
2) dUDP <=> dUTP. Reaction R02331 (ndk), as in step 8 of module M00053.
3) dUTP <=> dUMP. dUTP + H2O <=> dUMP + Diphosphate (R02100, EC 3.6.1.23). Catalysed by dUTP diphosphatase: dut (ETEE_1823).
4) dUMP <=> dTMP. dUMP + 5,10-Methylenetetrahydrofolate <=> Dihydrofolate + dTMP (R02101, EC 2.1.1.45). Catalysed by thymidylate synthase: thyA (ETEE_2468), ETEE_2922.
5) dTMP <=> dTDP. ATP + dTMP <=> ADP + dTDP (R02094, EC 2.7.4.9). Catalysed by dTMP kinase: tmk (ETEE_0084).
6) dTDP <=> dTTP. ATP + dTDP <=> ADP + dTTP (R02093, EC 2.7.4.6). Catalysed by nucleoside-diphosphate kinase: ndk.

[Adenine ribonucleotide degradation, AMP => Urate (module M00958, complete in this genome)]
1) AMP <=> IMP. Reaction R00181. No gene is listed for this step.
2) IMP <=> Inosine. IMP + H2O <=> Inosine + Orthophosphate (R01126, EC 3.1.3.5, 3.1.3.-). Catalysed by 5'-nucleotidase: ETEE_0720; 5'/3'-nucleotidase: surE (ETEE_1099); 5'-nucleotidase / UDP-sugar diphosphatase: ushA (ETEE_2978); GMP/IMP 5'-nucleotidase: ETEE_1498.
3) From the substrate of step 1: AMP <=> Adenosine. AMP + H2O <=> Adenosine + Orthophosphate (R00183, EC 3.1.3.5). Catalysed by 5'-nucleotidase: ETEE_0720; 5'/3'-nucleotidase: surE; 5'-nucleotidase / UDP-sugar diphosphatase: ushA.
4) Adenosine <=> Inosine. Adenosine + H2O <=> Inosine + Ammonia (R01560, EC 3.5.4.4). Catalysed by adenosine deaminase: add (ETEE_3752); purine-nucleoside/S-methyl-5'-thioadenosine phosphorylase / adenosine deaminase: ETEE_1051.
5) Inosine <=> Hypoxanthine. Inosine + Orthophosphate <=> Hypoxanthine + alpha-D-Ribose 1-phosphate (R01863, EC 2.4.2.1). Catalysed by purine-nucleoside phosphorylase: xapA (ETEE_0957), punA (ETEE_4067); purine-nucleoside phosphorylase: deoD (ETEE_2249); purine-nucleoside/S-methyl-5'-thioadenosine phosphorylase / adenosine deaminase: ETEE_1051; purine/pyrimidine-nucleoside phosphorylase: yaiE (ETEE_3015).
6) Hypoxanthine <=> Xanthine. Hypoxanthine + NAD+ + H2O <=> Xanthine + NADH + H+ (R01768, EC 1.17.1.4). Catalysed by xanthine dehydrogenase molybdenum-binding subunit: ygeS (ETEE_2352); xanthine dehydrogenase FAD-binding subunit: ygeT (ETEE_2351); xanthine dehydrogenase iron-sulfur-binding subunit: ygeU (ETEE_2350).
7) Xanthine <=> Urate. Xanthine + NAD+ + H2O <=> Urate + NADH + H+ (R02103, EC 1.17.1.4). Catalysed by xanthine dehydrogenase molybdenum-binding subunit: ygeS; xanthine dehydrogenase FAD-binding subunit: ygeT; xanthine dehydrogenase iron-sulfur-binding subunit: ygeU.

[Ornithine biosynthesis, glutamate => ornithine (module M00028, complete in this genome)]
1) L-Glutamate <=> N-Acetyl-L-glutamate. Acetyl-CoA + L-Glutamate <=> CoA + N-Acetyl-L-glutamate (R00259, EC 2.3.1.1). Catalysed by amino-acid N-acetyltransferase: argAB (ETEE_2477).
2) N-Acetyl-L-glutamate <=> N-Acetyl-L-glutamate 5-phosphate. ATP + N-Acetyl-L-glutamate <=> ADP + N-Acetyl-L-glutamate 5-phosphate (R02649, EC 2.7.2.8). Catalysed by acetylglutamate kinase: argB (ETEE_1700).
3) N-Acetyl-L-glutamate 5-phosphate <=> N-Acetyl-L-glutamate 5-semialdehyde. N-Acetyl-L-glutamate 5-semialdehyde + Orthophosphate + NADP+ <=> N-Acetyl-L-glutamate 5-phosphate + NADPH + H+ (R03443, EC 1.2.1.38). Catalysed by N-acetyl-gamma-glutamyl-phosphate reductase: argC (ETEE_1701).
4) N-Acetyl-L-glutamate 5-semialdehyde <=> N-Acetylornithine. N-Acetylornithine + 2-Oxoglutarate <=> N-Acetyl-L-glutamate 5-semialdehyde + L-Glutamate (R02283, EC 2.6.1.11). Catalysed by acetylornithine/N-succinyldiaminopimelate aminotransferase: argD.
5) N-Acetylornithine <=> L-Ornithine. N-Acetylornithine + H2O <=> Acetate + L-Ornithine (R00669, EC 3.5.1.16). Catalysed by acetylornithine deacetylase: argE (ETEE_1703).

[Guanine ribonucleotide biosynthesis, IMP => GDP,GTP (module M00050, complete in this genome)]
1) IMP <=> Xanthosine 5'-phosphate. IMP + NAD+ + H2O <=> Xanthosine 5'-phosphate + NADH + H+ (R01130, EC 1.1.1.205). Catalysed by IMP dehydrogenase: guaB (ETEE_1005).
2) Xanthosine 5'-phosphate <=> GMP. ATP + Xanthosine 5'-phosphate + Ammonia <=> AMP + Diphosphate + GMP (R01230, EC 6.3.5.2). Catalysed by GMP synthase (glutamine-hydrolysing): guaA (ETEE_1004). Alternatively: ATP + Xanthosine 5'-phosphate + L-Glutamine + H2O <=> AMP + Diphosphate + GMP + L-Glutamate (R01231, EC 6.3.5.2). Catalysed by GMP synthase (glutamine-hydrolysing): guaA.
3) GMP <=> GDP. ATP + GMP <=> ADP + GDP (R00332, EC 2.7.4.8). Catalysed by guanylate kinase: gmk (ETEE_1816).
4) GDP <=> GTP. ATP + GDP <=> ADP + GTP (R00330, EC 2.7.4.6). Catalysed by nucleoside-diphosphate kinase: ndk.

[Pyrimidine ribonucleotide biosynthesis, UMP => UDP/UTP,CDP/CTP (module M00052, complete in this genome)]
1) UMP <=> UDP. ATP + UMP <=> ADP + UDP (R00158, EC 2.7.4.22). Catalysed by uridylate kinase: pyrH (ETEE_2500).
2) UDP <=> UTP. ATP + UDP <=> ADP + UTP (R00156, EC 2.7.4.6). Catalysed by nucleoside-diphosphate kinase: ndk.
3) UTP <=> CTP. ATP + UTP + Ammonia <=> ADP + Orthophosphate + CTP (R00571, EC 6.3.4.2). Catalysed by CTP synthase: pyrG (ETEE_0816). Alternatively: ATP + UTP + L-Glutamine + H2O <=> ADP + Orthophosphate + CTP + L-Glutamate (R00573, EC 6.3.4.2). Catalysed by CTP synthase: pyrG.
4) CTP <=> CDP. ATP + CDP <=> ADP + CTP (R00570, EC 2.7.4.6). Catalysed by nucleoside-diphosphate kinase: ndk.

[Glucuronate degradation, glucuronate => pyruvate + glyceraldehyde-3P (module M00061, complete in this genome)]
1) D-Glucuronate <=> D-Fructuronate (R01482, EC 5.3.1.12). Catalysed by glucuronate isomerase: uxaC (ETEE_2195).
2) D-Fructuronate <=> D-Mannonate. D-Mannonate + NAD+ <=> D-Fructuronate + NADH + H+ (R02454, EC 1.1.1.57). Catalysed by fructuronate reductase: uxuB (ETEE_0312).
3) D-Mannonate <=> 2-Dehydro-3-deoxy-D-gluconate. D-Mannonate <=> 2-Dehydro-3-deoxy-D-gluconate + H2O (R05606, EC 4.2.1.8). Catalysed by mannonate dehydratase: uxuA (ETEE_0311).
4) 2-Dehydro-3-deoxy-D-gluconate <=> 2-Dehydro-3-deoxy-6-phospho-D-gluconate. ATP + 2-Dehydro-3-deoxy-D-gluconate <=> ADP + 2-Dehydro-3-deoxy-6-phospho-D-gluconate (R01541, EC 2.7.1.45). Catalysed by 2-dehydro-3-deoxygluconokinase: kdgK (ETEE_1608).
5) 2-Dehydro-3-deoxy-6-phospho-D-gluconate <=> Pyruvate + D-Glyceraldehyde 3-phosphate. 2-Dehydro-3-deoxy-6-phospho-D-gluconate <=> D-Glyceraldehyde 3-phosphate + Pyruvate (R05605, EC 4.1.2.14). Catalysed by 2-dehydro-3-deoxyphosphogluconate aldolase / (4S)-4-hydroxy-2-oxoglutarate aldolase: eda (ETEE_3450).

[ADP-LDmanHep biosynthesis, sedoheptulose-7P => ADP-LDmanHep (module M00064, complete in this genome)]
1) Sedoheptulose 7-phosphate <=> D-glycero-beta-D-manno-Heptose 7-phosphate (R05645, EC 5.3.1.28). Catalysed by D-sedoheptulose 7-phosphate isomerase: gmhA (ETEE_2541).
2) D-glycero-beta-D-manno-Heptose 7-phosphate <=> D-glycero-beta-D-manno-Heptose 1,7-bisphosphate. ATP + D-glycero-beta-D-manno-Heptose 7-phosphate <=> ADP + D-glycero-beta-D-manno-Heptose 1,7-bisphosphate (R05646, EC 2.7.1.167). Catalysed by D-beta-D-heptose 7-phosphate kinase / D-beta-D-heptose 1-phosphate adenosyltransferase: gmhC (ETEE_2230).
3) D-glycero-beta-D-manno-Heptose 1,7-bisphosphate <=> D-glycero-beta-D-manno-Heptose 1-phosphate. D-glycero-beta-D-manno-Heptose 1,7-bisphosphate + H2O <=> D-glycero-beta-D-manno-Heptose 1-phosphate + Orthophosphate (R05647, EC 3.1.3.82). Catalysed by D-glycero-D-manno-heptose 1,7-bisphosphate phosphatase: gmhB (ETEE_2315).
4) D-glycero-beta-D-manno-Heptose 1-phosphate <=> ADP-D-glycero-beta-D-manno-heptose. ATP + D-glycero-beta-D-manno-Heptose 1-phosphate <=> Diphosphate + ADP-D-glycero-beta-D-manno-heptose (R05644, EC 2.7.7.70). Catalysed by D-beta-D-heptose 7-phosphate kinase / D-beta-D-heptose 1-phosphate adenosyltransferase: gmhC.
5) ADP-D-glycero-beta-D-manno-heptose <=> ADP-L-glycero-beta-D-manno-heptose (R05176, EC 5.1.3.20). Catalysed by ADP-L-glycero-D-manno-heptose 6-epimerase: gmhD (ETEE_1843).

[Pantothenate biosynthesis, valine/L-aspartate => pantothenate (module M00119, complete in this genome)]
1) L-Valine <=> 3-Methyl-2-oxobutanoic acid. Reaction R01214 (ilvE), as in step 5 of module M00019.
2) 3-Methyl-2-oxobutanoic acid <=> 2-Dehydropantoate. 5,10-Methylenetetrahydrofolate + 3-Methyl-2-oxobutanoic acid + H2O <=> Tetrahydrofolate + 2-Dehydropantoate (R01226, EC 2.1.2.11). Catalysed by 3-methyl-2-oxobutanoate hydroxymethyltransferase: panB (ETEE_2453).
3) 2-Dehydropantoate <=> (R)-Pantoate. (R)-Pantoate + NADP+ <=> 2-Dehydropantoate + NADPH + H+ (R02472, EC 1.1.1.169). Catalysed by 2-dehydropantoate 2-reductase: panE (ETEE_2927).
4) New starting compound: L-Aspartate <=> beta-Alanine. L-Aspartate <=> beta-Alanine + CO2 (R00489, EC 4.1.1.11, 4.1.1.15). Catalysed by aspartate 1-decarboxylase: panD (ETEE_2451); glutamate decarboxylase: gadB (ETEE_1091).
5) (R)-Pantoate + beta-Alanine <=> Pantothenate. ATP + (R)-Pantoate + beta-Alanine <=> AMP + Diphosphate + Pantothenate (R02473, EC 6.3.2.1). Catalysed by pantoate--beta-alanine ligase: panC (ETEE_2452).

[Coenzyme A biosynthesis, pantothenate => CoA (module M00120, complete in this genome)]
1) Pantothenate <=> D-4'-Phosphopantothenate. ATP + Pantothenate <=> ADP + D-4'-Phosphopantothenate (R03018, EC 2.7.1.33). Catalysed by type I pantothenate kinase: coaA (ETEE_1926).
2) D-4'-Phosphopantothenate <=> (R)-4'-Phosphopantothenoyl-L-cysteine. CTP + D-4'-Phosphopantothenate + L-Cysteine <=> CMP + Diphosphate + (R)-4'-Phosphopantothenoyl-L-cysteine (R04231, EC 6.3.2.5). Catalysed by phosphopantothenoylcysteine decarboxylase / phosphopantothenate---cysteine ligase: coaBC (ETEE_1824).
3) (R)-4'-Phosphopantothenoyl-L-cysteine <=> Pantetheine 4'-phosphate. (R)-4'-Phosphopantothenoyl-L-cysteine <=> Pantetheine 4'-phosphate + CO2 (R03269, EC 4.1.1.36). Catalysed by phosphopantothenoylcysteine decarboxylase / phosphopantothenate---cysteine ligase: coaBC.
4) Pantetheine 4'-phosphate <=> Dephospho-CoA. ATP + Pantetheine 4'-phosphate <=> Diphosphate + Dephospho-CoA (R03035, EC 2.7.7.3). Catalysed by pantetheine-phosphate adenylyltransferase: coaD (ETEE_1830).
5) Dephospho-CoA <=> CoA. ATP + Dephospho-CoA <=> ADP + CoA (R00130, EC 2.7.1.24). Catalysed by dephospho-CoA kinase: coaE (ETEE_2417).

[Biotin biosynthesis, pimeloyl-ACP/CoA => biotin (module M00123, complete in this genome)]
1) Pimeloyl-[acyl-carrier protein] <=> 8-Amino-7-oxononanoate. Pimeloyl-[acyl-carrier protein] + L-Alanine <=> 8-Amino-7-oxononanoate + Acyl-carrier protein + CO2 (R10124, EC 2.3.1.47). Catalysed by 8-amino-7-oxononanoate synthase: bioF (ETEE_0643).
2) New starting compound: Pimeloyl-CoA <=> 8-Amino-7-oxononanoate. Pimeloyl-CoA + L-Alanine <=> 8-Amino-7-oxononanoate + CoA + CO2 (R03210, EC 2.3.1.47). Catalysed by 8-amino-7-oxononanoate synthase: bioF.
3) 8-Amino-7-oxononanoate <=> 7,8-Diaminononanoate. S-Adenosyl-L-methionine + 8-Amino-7-oxononanoate <=> S-Adenosyl-4-methylthio-2-oxobutanoate + 7,8-Diaminononanoate (R03231, EC 2.6.1.62). Catalysed by adenosylmethionine---8-amino-7-oxononanoate aminotransferase: bioA (ETEE_0645).
4) 7,8-Diaminononanoate <=> Dethiobiotin. ATP + 7,8-Diaminononanoate + CO2 <=> ADP + Orthophosphate + Dethiobiotin (R03182, EC 6.3.3.3). Catalysed by dethiobiotin synthetase: bioD (ETEE_0641), bioD (ETEE_3764).
5) Dethiobiotin <=> Biotin. Dethiobiotin + Sulfur donor + 2 S-Adenosyl-L-methionine + 2 e- + 2 H+ <=> Biotin + 2 L-Methionine + 2 5'-Deoxyadenosine (R01078, EC 2.8.1.6). Catalysed by biotin synthase: bioB (ETEE_0644).

[Homoprotocatechuate degradation, homoprotocatechuate => 2-oxohept-3-enedioate (module M00533, complete in this genome)]
1) 3,4-Dihydroxyphenylacetate <=> 2-Hydroxy-5-carboxymethylmuconate semialdehyde. 3,4-Dihydroxyphenylacetate + Oxygen <=> 2-Hydroxy-5-carboxymethylmuconate semialdehyde (R03303, EC 1.13.11.15). Catalysed by 3,4-dihydroxyphenylacetate 2,3-dioxygenase: hpaD (ETEE_3254).
2) 2-Hydroxy-5-carboxymethylmuconate semialdehyde <=> 5-Carboxymethyl-2-hydroxymuconate. 2-Hydroxy-5-carboxymethylmuconate semialdehyde + NAD+ + H2O <=> 5-Carboxymethyl-2-hydroxymuconate + NADH + H+ (R04418, EC 1.2.1.60). Catalysed by 5-carboxymethyl-2-hydroxymuconic-semialdehyde dehydrogenase: hpaE (ETEE_3253).
3) 5-Carboxymethyl-2-hydroxymuconate <=> 5-Carboxy-2-oxohept-3-enedioate (R04379, EC 5.3.3.10). Catalysed by 5-carboxymethyl-2-hydroxymuconate isomerase: hpaF (ETEE_3255).
4) 5-Carboxy-2-oxohept-3-enedioate <=> 2-Hydroxyhepta-2,4-dienedioate. 5-Carboxy-2-oxohept-3-enedioate <=> 2-Hydroxyhepta-2,4-dienedioate + CO2 (R04380, EC 4.1.1.68). Catalysed by 5-oxopent-3-ene-1,2,5-tricarboxylate decarboxylase / 2-hydroxyhepta-2,4-diene-1,7-dioate isomerase: hpaG (ETEE_3251), hpaG (ETEE_3252).
5) 2-Hydroxyhepta-2,4-dienedioate <=> 2-Oxohept-3-enedioate. 2-Oxohept-3-enedioate <=> 2-Hydroxyhepta-2,4-dienedioate (R04134, EC 5.3.3.-). Catalysed by 5-oxopent-3-ene-1,2,5-tricarboxylate decarboxylase / 2-hydroxyhepta-2,4-diene-1,7-dioate isomerase: hpaG.

[Ascorbate degradation, ascorbate => D-xylulose-5P (module M00550, complete in this genome)]
1) Ascorbate <=> L-Ascorbate 6-phosphate. Protein N(pi)-phospho-L-histidine + Ascorbate <=> Protein histidine + L-Ascorbate 6-phosphate (R07671, EC 2.7.1.194). Catalysed by ascorbate PTS system EIIA or EIIAB component: ulaC (ETEE_1260), ulaC (ETEE_1522); ascorbate PTS system EIIB component: ulaB (ETEE_1261), ulaB (ETEE_1521); ascorbate PTS system EIIC component: ETEE_1262, ulaA (ETEE_1520).
2) L-Ascorbate 6-phosphate <=> 3-Dehydro-L-gulonate 6-phosphate. L-Ascorbate 6-phosphate + H2O <=> 3-Dehydro-L-gulonate 6-phosphate (R07677, EC 3.1.1.-). Catalysed by L-ascorbate 6-phosphate lactonase: ulaG (ETEE_1519).
3) 3-Dehydro-L-gulonate 6-phosphate <=> L-Xylulose 5-phosphate. 3-Dehydro-L-gulonate 6-phosphate + H+ <=> L-Xylulose 5-phosphate + CO2 (R07125, EC 4.1.1.85). Catalysed by 3-dehydro-L-gulonate-6-phosphate decarboxylase: ulaD (ETEE_1523).
4) L-Xylulose 5-phosphate <=> L-Ribulose 5-phosphate. L-Ribulose 5-phosphate <=> L-Xylulose 5-phosphate (R03244, EC 5.1.3.22). Catalysed by L-ribulose-5-phosphate 3-epimerase: ulaE (ETEE_1524).
5) L-Ribulose 5-phosphate <=> D-Xylulose 5-phosphate (R05850, EC 5.1.3.4). Catalysed by L-ribulose-5-phosphate 4-epimerase: ulaF (ETEE_1525), araD (ETEE_3404).

[Galacturonate degradation, bacteria, galacturonate => pyruvate + glyceraldehyde-3P (module M00631, complete in this genome)]
1) D-Galacturonate <=> D-Tagaturonate (R01983, EC 5.3.1.12). Catalysed by glucuronate isomerase: uxaC.
2) D-Tagaturonate <=> D-Altronate. D-Altronate + NAD+ <=> D-Tagaturonate + NADH + H+ (R02555, EC 1.1.1.58). Catalysed by tagaturonate reductase: uxaB (ETEE_2196).
3) D-Altronate <=> 2-Dehydro-3-deoxy-D-gluconate. D-Altronate <=> 2-Dehydro-3-deoxy-D-gluconate + H2O (R01540, EC 4.2.1.7). Catalysed by altronate hydrolase: uxaA (ETEE_2197).
4) 2-Dehydro-3-deoxy-D-gluconate <=> 2-Dehydro-3-deoxy-6-phospho-D-gluconate. Reaction R01541 (kdgK), as in step 4 of module M00061.
5) 2-Dehydro-3-deoxy-6-phospho-D-gluconate <=> Pyruvate + D-Glyceraldehyde 3-phosphate. Reaction R05605 (eda), as in step 5 of module M00061.

[Molybdenum cofactor biosynthesis, GTP => molybdenum cofactor (module M00880, complete in this genome)]
1) GTP <=> (8S)-3',8-Cyclo-7,8-dihydroguanosine 5'-triphosphate. GTP + S-Adenosyl-L-methionine + Reduced acceptor <=> (8S)-3',8-Cyclo-7,8-dihydroguanosine 5'-triphosphate + 5'-Deoxyadenosine + L-Methionine + Acceptor (R09394, EC 4.1.99.22). Catalysed by GTP 3',8-cyclase: moaA (ETEE_0370).
